AGORA2 Salmonella enterica subsp enterica serovar Enteritidis str 561362 1 1: Fatty acid oxidation
Organism: Salmonella enterica subsp enterica serovar Enteritidis str 561362 1 1
10 reactions and 7 genes.

1. acetyl-CoA C-acyltransferase (butanoyl-CoA) (r), EC 2.3.1.16
   Acetyl-CoA + Butanoyl-CoA ⇌ 3-Oxohexanoyl-CoA + CoA  (cytosol)
   Genes: (SEEE6211_RS31365 or SEEE6211_RS37850) or (SEEE6211_RS35795 or SEEE6211_RS31365 or SEEE6211_RS37850)

2. acetyl-CoA C-acyltransferase (hexanoyl-CoA) (r), EC 2.3.1.16
   Acetyl-CoA + Hexanoyl-CoA (n-C6:0CoA) ⇌ 3-Oxooctanoyl-CoA + CoA  (cytosol)
   Genes: SEEE6211_RS31365 or SEEE6211_RS37850

3. acetyl-CoA C-acyltransferase (octanoyl-CoA) (r), EC 2.3.1.16
   Acetyl-CoA + Octanoyl-CoA (n-C8:0CoA) ⇌ 3-Oxodecanoyl-CoA + CoA  (cytosol)
   Genes: SEEE6211_RS31365 or SEEE6211_RS37850

4. acetyl-CoA C-acyltransferase (decanoyl-CoA) (r), EC 2.3.1.16
   Acetyl-CoA + Decanoyl-CoA (n-C10:0CoA) ⇌ 3-Oxododecanoyl-CoA + CoA  (cytosol)
   Genes: SEEE6211_RS31365 or SEEE6211_RS37850

5. acetyl-CoA C-acyltransferase (dodecanoyl-CoA) (r), EC 2.3.1.16
   Acetyl-CoA + Dodecanoyl-CoA (n-C12:0CoA) ⇌ 3-Oxotetradecanoyl-CoA + CoA  (cytosol)
   Genes: SEEE6211_RS37850 or SEEE6211_RS31365

6. acetyl-CoA C-acyltransferase (tetradecanoyl-CoA) (r), EC 2.3.1.16
   Acetyl-CoA + Tetradecanoyl-CoA (n-C14:0CoA) ⇌ 3-oxopalmitoyl-CoA(4-) + CoA  (cytosol)
   Genes: SEEE6211_RS31365 or SEEE6211_RS37850

7. Acetyl Coenzyme A Acp Transacylase, EC 2.3.1.38
   acyl carrier protein + Acetyl-CoA ⇌ Acetyl-ACP + CoA  (cytosol)
   Genes: SEEE6211_RS28200 and SEEE6211_RS28220

8. Butyrobetainyl-CoA conversion to crotonobetainyl-CoA
   gamma-butyrobetainyl-CoA + NAD+ ⇌ crotonobetainyl-CoA + H+ + NADH  (cytosol)

9. crotonobetainyl-CoA: carnitine CoA transferase, EC 2.8.3.21
   L-Carnitine + crotonobetainyl-CoA ⇌ L-Carnitinyl-CoA + crotonobetaine  (cytosol)
   Genes: SEEE6211_RS26485

10. Malonyl Coenzyme A-Acp Transacylase, EC 2.3.1.85
   acyl carrier protein + Malonyl-CoA ⇌ CoA + Malonyl-[acyl-carrier protein]  (cytosol)
   Genes: SEEE6211_RS28205

Genes: SEEE6211_RS31365, SEEE6211_RS37850, SEEE6211_RS35795, SEEE6211_RS28200, SEEE6211_RS28220, SEEE6211_RS26485, SEEE6211_RS28205